blankName (saracardoso/Metabolic_Models): Tyrosine metabolism
Organism: Homo sapiens
53 reactions and 40 genes.

1. MAR04681, EC 4.1.1.28
   H+ + phenylalanine → CO2 + phenethylamine  (cytosol)
   Genes: DDC Closed in the default model.

2. MAR04682, EC 1.4.3.4, 1.4.3.21
   H2O + O2 + phenethylamine → H+ + H2O2 + NH3 + phenylacetaldehyde  (cytosol)
   Genes: AOC1 or MAOB or AOC3 or AOC2 or MAOA Closed in the default model.

3. MAR04683, EC 1.2.1.5, 1.2.1.39
   H2O + NAD+ + phenylacetaldehyde → 2 H+ + NADH + phenylacetate  (cytosol)
   Genes: ALDH3B1 or ALDH3A1 or ALDH3B2 or ALDH1A3
   Evidence: PMID 15230339 Closed in the default model.

4. MAR04686, EC 1.2.1.5
   2 H+ + NADPH + phenylacetate → H2O + NADP+ + phenylacetaldehyde  (cytosol)
   Genes: ALDH3B1 or ALDH3A1 or ALDH3B2 or ALDH1A3
   Evidence: PMID 17379813, 18621017 Closed in the default model.

5. Formation of Tyraminium
   H+ + NADPH + O2 + phenethylamine → H2O + NADP+ + tyramine  (cytosol)
   Evidence: PMID 23683503 Closed in the default model.

6. MAR08535, EC 2.8.2.1
   PAPS + tyramine → H+ + PAP + tyramine-O-sulfate  (cytosol)
   Genes: SULT1A1 or SULT1A2 or SULT1A4 or SULT1A3 Closed in the default model.

7. Formation of Dopamine
   H+ + NADPH + O2 + tyramine → dopamine + H2O + NADP+  (cytosol)
   Evidence: PMID 23683503 Closed in the default model.

8. MAR07689, EC 2.8.2.1
   dopamine + PAPS → dopamine-3-O-sulfate + H+ + PAP  (cytosol)
   Genes: SULT1A1 or SULT1A2 or SULT1A4 or SULT1A3

9. Dopamine 4-O-Sulfotransferase, EC 2.8.2.1
   dopamine + PAPS → H+ + PAP + Dopamine 4-O-Sulphate  (cytosol)
   Genes: SULT1A1 or SULT1A3
   Evidence: PMID 23683503

10. Dopamine 4-O-Glucuronidation, EC 2.4.1.17
   dopamine + UDP-glucuronate → H+ + UDP + Dopamine-4-O-Glucuronide  (cytosol)
   Genes: (CHPF and CHSY1) or CSGALNACT1 or CSGALNACT2 or CHSY3
   Evidence: PMID 19116261

11. Dopamine 3-O-Glucuronidation, EC 2.4.1.17
   dopamine + UDP-glucuronate → H+ + UDP + Dopamine-3-O-Glucuronide  (cytosol)
   Genes: (CHPF and CHSY1) or CSGALNACT1 or CSGALNACT2 or CHSY3
   Evidence: PMID 23683503

12. Tyrosinase: Dopamine Oxidation, EC 1.14.18.1
   2 dopamine + O2 → 2 dopamine-O-quinone + 2 H2O  (cytosol)
   Genes: TYR
   Evidence: PMID 10563835

13. Dopamine-O-Quinone Cysteine Addition
   cysteine + dopamine-O-quinone → 5-S-Cysteinyldopamine  (cytosol)
   Evidence: PMID 9952424 Closed in the default model.

14. MAR04702, EC 4.1.1.-
   homogentisate + NADPH + O2 → CO2 + gentisate aldehyde + H2O + NADP+  (cytosol)

15. MAR04703, EC 1.2.1.29
   gentisate aldehyde + H2O + NAD+ → 2,5-dihydroxybenzoate + 2 H+ + NADH  (cytosol)
   Genes: AOX1
   Evidence: PMID 11569919, 16143537

16. MAR04704, EC 1.2.3.1
   gentisate aldehyde + H2O + O2 → 2,5-dihydroxybenzoate + H+ + H2O2  (cytosol)
   Genes: AOX1
   Evidence: PMID 11569919, 16143537 Closed in the default model.

17. MAR07701, EC 1.11.1.-, 1.6.3.1
   H+ + NADPH + O2 → H2O2 + NADP+  (cytosol)
   Genes: DUOX1 or DUOX2 Closed in the default model.

18. MAR08094
   noradrenaline + PAPS → H+ + norepinephrine sulfate + PAP  (cytosol)
   Genes: SULT1A3

19. MAR08529, EC 1.4.3.6, 1.4.3.21, 1.4.3.22
   H2O + methylamine + O2 → formaldehyde + H+ + H2O2 + NH3  (cytosol)
   Genes: AOC1 or AOC3 or AOC2 Closed in the default model.

20. MAR03935, EC 4.4.1.22
   formaldehyde + GSH ⇌ hydroxymethylglutathione  (cytosol)
   Genes: HMGCL

21. MAR08530, EC 1.1.1.1
   formaldehyde + GSH + NAD+ → formylglutathione + H+ + NADH  (cytosol)
   Genes: ADHFE1 or ADH6 or ADH1A or ADH7 or ADH1B or ADH5 or ADH4 or ADH1C Closed in the default model.

22. MAR08534, EC 2.8.2.1
   PAPS + triiodothyronine → 3,5,3-triiodothyronine-4-sulfate + H+ + PAP  (cytosol)
   Genes: SULT1A1 or SULT1A2 or SULT1A4 or SULT1A3 Closed in the default model.

23. MAR08537, EC 1.14.16.2
   O2 + tetrahydrobiopterin + tyrosine → 4alpha-hydroxytetrahydrobiopterin + L-dopa  (cytosol)
   Genes: TH Closed in the default model.

24. MAR08542, EC 1.14.18.1
   2 L-dopa + O2 → 2 H2O + 2 L-dopaquinone  (cytosol)
   Genes: TYR

25. MAR08541, EC 1.14.18.1
   O2 + 2 tyrosine → 2 L-dopa  (cytosol)
   Genes: TYR Closed in the default model.

26. Methylamine Oxidase, EC 1.4.3.6
   H2O + methylamine + O2 → formaldehyde + H2O2 + NH4+  (cytosol)
   Genes: AOC1 or AOC3 or AOC2
   Evidence: PMID 11136547, 14715500, 9131641 Closed in the default model.

27. Acetylation of Tyrosine, EC 2.3.1.1
   acetyl-CoA + tyrosine → CoA + H+ + N-Acetyl-Tyrosine  (mitochondria)
   Evidence: PMID 7705801, 2507878, 11005799 Closed in the default model.

28. Alternative Route for Formation of Succinylacetone, from Fumarylacetoacetate
   fumarylacetoacetate + H+ + NADH → NAD+ + Succinyl-Acetoacetate  (cytosol)
   Evidence: PMID 270706, 8790725, 12052898, 16448836, 7246125, 8776026

29. Alternative Route for Formation of Succinylacetone, from Succinyl-Acetoacetate
   H+ + Succinyl-Acetoacetate → CO2 + Succinylacetone  (cytosol)
   Evidence: PMID 270706, 8790725, 12052898, 16448836, 7246125, 8776026

30. Alternative Route for Formation of Succinylacetone, from Maleylacetoacetate
   4-maleylacetoacetate + H+ + NADH → NAD+ + Succinyl-Acetoacetate  (cytosol)
   Evidence: PMID 270706, 8790725, 12052898, 16448836, 7246125, 8776026 Closed in the default model.

31. Formation of Vanilpyruvic Acid from Vanilalanine, EC 2.6.1.2
   3-O-methyldopa + AKG → glutamate + Vanilpyruvic Acid  (cytosol)
   Genes: GPT2 or GPT Closed in the default model.

32. Formation of Vanil-Lactate
   H+ + NADH + Vanilpyruvic Acid → NAD+ + Vanil-Lactate  (cytosol) Closed in the default model.

33. Acetylation of 3-Methoxy-Tyrosine
   acetyl-CoA + 3-O-methyldopa → CoA + H+ + N-Acetylvanilalanine  (mitochondria) Closed in the default model.

34. 3, 4-Dihydroxyphenylethanol:NADP+ Reductase, EC 1.1.1.2
   3,4-dihydroxyphenylacetaldehyde + H+ + NADPH → NADP+ + 3,4-Dihydroxyphenylethanol  (cytosol)
   Genes: AKR1A1
   Evidence: PMID 10797558

35. Gamma-Glutamyltransferase, EC 2.3.2.2
   H2O + 5-S-glutathionyl-L-dopa → glutamate + 5-S-Cysteinylglycine Dopa  (extracellular)
   Genes: GGT5
   Evidence: PMID 9195564 Closed in the default model.

36. Cysteinylglycine Dipeptidase
   H2O + 5-S-Cysteinylglycine Dopa → glycine + 5-S-cysteinyldopa  (extracellular)
   Evidence: PMID 9195564 Closed in the default model.

37. MAR04685, EC 1.2.1.5, 1.2.1.39
   H2O + NAD+ + phenylacetaldehyde → 2 H+ + NADH + phenylacetate  (mitochondria)
   Genes: ALDH3B1 or ALDH3A1 or ALDH3B2 or ALDH1A3
   Evidence: PMID 15230339 Closed in the default model.

38. MAR04687, EC 1.2.1.5
   2 H+ + NADPH + phenylacetate → H2O + NADP+ + phenylacetaldehyde  (mitochondria)
   Genes: ALDH3B1 or ALDH3A1 or ALDH3B2 or ALDH1A3
   Evidence: PMID 17379813, 18621017 Closed in the default model.

39. MAR06988, EC 1.11.1.8
   2 H+ + H2O2 + 2 iodide → 2 H2O + iodine  (cytosol)
   Genes: TPO

40. MAR08543, EC 1.11.1.8
   3-iodo-L-tyrosine + iodine → 3,5-diiodo-L-tyrosine + H+ + iodide  (cytosol)
   Genes: TPO

41. MAR08544, EC 1.11.1.8
   iodine + tyrosine → 3-iodo-L-tyrosine + H+ + iodide  (cytosol)
   Genes: TPO

42. MAR08533, EC 1.14.18.1
   2 2-carboxy-2,3-dihydro-5,6-dihydroxyindole + O2 → 2 H2O + 2 L-dopachrome  (cytosol)
   Genes: TYR Closed in the default model.

43. MAR09733
   H+ + L-dopachrome → CO2 + 5,6-dihydroxyindole  (cytosol) Closed in the default model.

44. MAR09734, EC 1.14.18.1
   O2 + 2 5,6-dihydroxyindole → 2 H2O + 2 indole-5,6-quinone  (cytosol)
   Genes: TYR Closed in the default model.

45. MAR08540
   5,6-dihydroxyindole-2-carboxylate + O2 + indole-5,6-quinone → H2O + eumelanin  (cytosol) Closed in the default model.

46. RE3198C
   H+ + L-dopachrome + NADH → 2-carboxy-2,3-dihydro-5,6-dihydroxyindole + NAD+  (cytosol)
   Evidence: PMID 11744399 Closed in the default model.

47. L-Dopachrome Decarboxylation
   H+ + L-dopachrome → CO2 + dopaminochrome  (cytosol)
   Evidence: PMID 23683503 Closed in the default model.

48. 2, 3-Dihydro-1H-Indole-5, 6-Dione Tautomerization
   2,3-Dihydro-1H-Indole-5,6-Dione ⇌ dopaminochrome  (cytosol)

49. Tyrosinase: 5, 6-Dihydroxyindole Oxygen Oxidoreductase, EC 1.14.18.1
   2 dopaminochrome + O2 → 2 H2O + 2 indole-5,6-quinone  (cytosol)
   Genes: TYR
   Evidence: PMID 24548101 Closed in the default model.

50. Leukoaminochrome Autoxidation
   leukoaminochrome + O2 → H2O2 + 2,3-Dihydro-1H-Indole-5,6-Dione  (cytosol)
   Evidence: PMID 22966478

51. Dt-Diaphorase: NADP Quinone Oxireductase
   H+ + NADPH + 2,3-Dihydro-1H-Indole-5,6-Dione → leukoaminochrome + NADP+  (cytosol)
   Genes: NQO1
   Evidence: PMID 22966478 Closed in the default model.

52. Dt-Diaphorase: NAD Quinone Oxireductase
   H+ + NADH + 2,3-Dihydro-1H-Indole-5,6-Dione → leukoaminochrome + NAD+  (cytosol)
   Genes: NQO1
   Evidence: PMID 22966478 Closed in the default model.

53. 2, 3-Dihydro-1H-Indole-5, 6-Dione Glutathione Conjugation, EC 2.5.1.18
   GSH + 2,3-Dihydro-1H-Indole-5,6-Dione → 4-S-Glutathionyl-5,6-Dihydroxyindoline  (cytosol)
   Genes: GSTM2
   Evidence: PMID 24548101 Closed in the default model.